Lactobacillus rhamnosus strain Lr108 (Tjmoutinho/Lactobacillus): Geraniol degradation
Organism: Lacticaseibacillus rhamnosus
3 reactions and 1 gene.
The model file names no subsystems; reactions are grouped by the subsystem or pathway that their identifiers have in BiGG, VMH, KEGG or MetaCyc, so a group may be only a fragment of its pathway.

1. rxn07875, EC 1.2.1.-, 1.2.1.86
   H2O + NAD + Geranial <=> NADH + 2 H+ + Geranic acid  (cytosol)
   Genes: 47715__SBML_DOT^SBML_DOT__peg_._2579

2. rxn07876, EC 1.2.1.-
   H2O + NAD + (R)-(+)-Citronellal <=> NADH + 2 H+ + Citronellate  (cytosol)
   Genes: 47715__SBML_DOT^SBML_DOT__peg_._2579

3. rxn07885, EC 1.2.1.-
   H2O + NAD + (S)-(-)-Citronellal <=> NADH + 2 H+ + Citronellate  (cytosol)
   Genes: 47715__SBML_DOT^SBML_DOT__peg_._2579